1196176.3 (emmamglass/PATHGENN): Exchange and demand reactions
Organism: Listeria monocytogenes serotype 1/2a str. 88-0478
43 reactions.

Boundary reactions, extracellular, both ways: Fe2+; Mn2+; L-Arginine; HYXN; Ca2+; Phosphate; L-Leucine; Nicotinamide; K+; L-Tryptophan; Mg; L-Valine; BIOT; Riboflavin; Thyminose; L-Methionine; L-Tyrosine; L-Glutamate; L-Lysine; L-Cysteine; L-Histidine; L-Proline; L-Isoleucine; PAN; Na+; Folate; Co2+; Pyridoxol; Cl-; L-Alanine; L-Asparagine; L-Aspartate; L-Glutamine; Glycine; L-Phenylalanine; L-Serine; L-Threonine; D-Glucose.

Boundary reactions, cytosol, leaves the system: Biomass.

Boundary reactions, cytosol, both ways: Sulfite; O2; H2O2; N2.